Glycine, serine, alanine, and threonine metabolism in Enterococcus faecalis SF24413
Subsystem of AGORA2 Enterococcus faecalis SF24413, a genome-scale metabolic model of Enterococcus faecalis SF24413, version 2.01. It holds 11 reactions and 10 genes.

reaction | equation | compartment | EC | gene rule | PMID
ASPKi: aspartate kinase, irreversible | L-aspartate + ATP => 4-Phospho-L-aspartate + ADP | cytosol | - | 1158619.3.432.peg | -
ASAD: aspartate-semialdehyde dehydrogenase | L-Aspartate 4-semialdehyde + NADP+ + phosphate <=> 4-Phospho-L-aspartate + H+ + NADPH | cytosol | 1.2.1.11 | 1158619.3.1213_2.peg | -
GCCb: glycine cleavage complex | S-Aminomethyldihydrolipoylprotein + 5,6,7,8-Tetrahydrofolate => Dihydrolipolprotein + 5,10-Methylenetetrahydrofolate + Ammonium | cytosol | 2.1.2.10 | UCC_RS13680 and unknown gene | -
GCCc: glycine-cleavage complex | Dihydrolipolprotein + NAD+ => H+ + Lipoylprotein + NADH | cytosol | 1.8.1.4 | (unknown gene and UCC_RS13680) or (UCC_RS13680 and unknown genes | -
GHMT2r: Glycine Hydroxymethyltransferase, Reversible | L-serine + 5,6,7,8-Tetrahydrofolate <=> Glycine + H2O + 5,10-Methylenetetrahydrofolate | cytosol | 2.1.2.1 | 1158619.3.2300.peg | -
HSDx: homoserine dehydrogenase (NADH) | L-homoserine + NAD+ <=> L-Aspartate 4-semialdehyde + H+ + NADH | cytosol | 1.1.1.3 | 1158619.3.2206.peg | -
HSDy: homoserine dehydrogenase (NADPH) | L-homoserine + NADP+ <=> L-Aspartate 4-semialdehyde + H+ + NADPH | cytosol | 1.1.1.3 | 1158619.3.2206.peg | -
HSK: homoserine kinase | ATP + L-homoserine => ADP + H+ + O-phosphonato-L-homoserine(2-) | cytosol | 2.7.1.39 | 1158619.3.2204_6.peg | -
THRS: Threonine Synthase | H2O + O-phosphonato-L-homoserine(2-) => phosphate + L-threonine | cytosol | 4.2.3.1 | 1158619.3.2205.peg | -
PGCDr: 3-Phospho-D-glycerateNAD+ 2-oxidoreductase | 3-Phospho-D-glycerate + NAD+ <=> 3-phosphonatooxypyruvate(3-) + H+ + NADH | cytosol | 1.1.1.95 | 1158619.3.2689.peg or 1158619.3.2966.peg | -
SPTc: serine-pyruvate aminotransferase | Pyruvate + L-serine <=> L-alanine + 3-hydroxypyruvate | cytosol | 2.6.1.51 | UCC_RS16445 and UCC_RS16445 | -

Genes: 1158619.3.1213_2.peg, 1158619.3.432.peg, UCC_RS13680, 1158619.3.2300.peg, 1158619.3.2206.peg, 1158619.3.2204_6.peg, 1158619.3.2689.peg, 1158619.3.2966.peg, UCC_RS16445, 1158619.3.2205.peg